One subsystem of Path2Models BMID000000140334, a genome-scale metabolic model of Gluconacetobacter xylinus (strain NBRC 3288 / BCRC 11682 / LMG 1693): 15 reactions and 20 genes.
The model assigns no subsystems; reactions are grouped by the KEGG pathway of their KEGG reaction, so a group may be only a fragment of its pathway. Arrows are two-way because the pipeline did not curate directions.

1. O3-acetyl-L-serine:hydrogen-sulfide 2-amino-2-carboxyethyltransferase, EC 2.5.1.47, 2.5.1.49, 2.5.1.65, 4.2.99.8
   acetate + L-cysteine zwitterion ⇌ O-acetyl-L-serine zwitterion + hydrogen sulfide  (intracellular)
   Genes: GLX_12550 or GLX_13790 or MetaCyc_GHBT_1284_MONOMER

2. acetyl-CoA:L-serine O-acetyltransferase, EC 2.3.1.30
   CoA + O-acetyl-L-serine zwitterion ⇌ acetyl-CoA(4-) + L-serine  (intracellular)
   Genes: GLX_24220 or MetaCyc_GHBT_79_MONOMER or MetaCyc_GHBT_2486_MONOMER

3. O4-succinyl-L-homoserine:hydrogen sulfide S-(3-amino-3-carboxypropyl)transferase, EC 2.5.1.-, 2.5.1.48, 4.2.99.9
   O-succinyl-L-homoserinate(1-) + hydrogen sulfide ⇌ homocysteine zwitterion + succinate(2-)  (intracellular)
   Genes: GLX_13590 or MetaCyc_GHBT_1391_MONOMER

4. hydrogen-sulfide:NADP+ oxidoreductase, EC 1.8.1.2, 1.8.2.2
   3 H2O + 3 NADP(+) + hydrogen sulfide ⇌ 3 H(+) + 3 NADPH + HSO(3)(-)  (intracellular)
   Genes: GLX_06240 or MetaCyc_GHBT_634_MONOMER

5. adenosine 3',5'-bisphosphate,sulfite:oxidized-thioredoxin oxidoreductase (3'-phosphoadenosine-5'-phosphosulfate -forming), EC 1.8.4.8
   H(+) + thioredoxin disulfide + adenosine 3',5'-bisphosphate + HSO(3)(-) ⇌ thioredoxin + 3'-phosphoadenosine-5'-phosphosulfate  (intracellular)
   Genes: GLX_06200 or MetaCyc_GHBT_630_MONOMER or MetaCyc_GHBT_634_MONOMER

6. ATP:adenylylsulfate 3'-phosphotransferase, EC 2.7.1.25
   H(+) + 3'-phosphoadenosine-5'-phosphosulfate + ADP ⇌ adenosine 5'-phosphosulfate + ATP  (intracellular)
   Genes: GLX_06220 or GLX_09830 or MetaCyc_GHBT_632_MONOMER

7. ATP:sulfate adenylyltransferase, EC 2.7.7.4
   H(+) + ATP + sulfate ⇌ diphosphate(3-) + adenosine 5'-phosphosulfate  (intracellular)
   Genes: GLX_06210 or GLX_06220 or MetaCyc_GHBT_631_MONOMER or MetaCyc_GHBT_632_MONOMER

8. 3'-Phospho-5'-adenylyl sulfate 3'-phosphohydrolase, EC 3.1.3.7
   H2O + 3'-phosphoadenosine-5'-phosphosulfate ⇌ adenosine 5'-phosphosulfate + phosphate  (intracellular)
   Genes: GLX_09830 or GLX_06220

9. ADP:sulfate adenylyltransferase, EC 2.7.7.5
   H(+) + sulfate + ADP ⇌ adenosine 5'-phosphosulfate + phosphate  (intracellular)
   Genes: GLX_06210 or GLX_06220

10. Adenylylsulfate sulfohydrolase, EC 3.6.2.1
   H2O + adenosine 5'-phosphosulfate ⇌ 2 H(+) + AMP + sulfate  (intracellular)
   Genes: GLX_06210 or GLX_06220

11. Hydrogen-sulfide:ferredoxin oxidoreductase, EC 1.8.7.1
   8 H(+) + 3 reduced ferredoxin + HSO(3)(-) ⇌ 3 oxidized ferredoxin + 3 H2O + hydrogen sulfide  (intracellular)
   Genes: GLX_06240 or MetaCyc_GHBT_634_MONOMER

12. hydrogen-sulfide:acceptor oxidoreductase, EC 1.8.99.1
   3 H2O + hydrogen sulfide + an oxidized electron acceptor ⇌ 6 H(+) + AH2 + HSO(3)(-)  (intracellular)
   Genes: GLX_06240 or MetaCyc_GHBT_634_MONOMER

13. methanesulfonate,NADH:oxygen oxidoreductase, EC 1.14.13.111
   H2O + formaldehyde + NAD(+) + HSO(3)(-) ⇌ H(+) + NADH(2-) + methanesulfonate + dioxygen  (intracellular)
   Genes: MetaCyc_GHBT_247_MONOMER

14. alkanesulfonate, reduced-FMN:oxygen oxidoreductase, EC 1.14.14.5
   2 H(+) + H2O + aldehyde + flavin mononucleotide + HSO(3)(-) ⇌ FMNH2 + dioxygen + an alkanesulfonate  (intracellular)
   Genes: MetaCyc_GHBT_247_MONOMER

15. thiosulfate:cyanide sulfurtranserase, EC 2.8.1.1
   H(+) + hydrogen cyanide + trioxidosulfanidosulfate(1-) ⇌ H(+) + isothiocyanic acid + HSO(3)(-)  (intracellular)
   Genes: MetaCyc_GHBT_729_MONOMER or MetaCyc_GHBT_743_MONOMER

Genes: GLX_06210, GLX_06220, MetaCyc_GHBT_631_MONOMER, MetaCyc_GHBT_632_MONOMER, GLX_09830, GLX_13590, MetaCyc_GHBT_1391_MONOMER, GLX_12550, GLX_13790, MetaCyc_GHBT_1284_MONOMER, GLX_24220, MetaCyc_GHBT_79_MONOMER, MetaCyc_GHBT_2486_MONOMER, GLX_06200, MetaCyc_GHBT_630_MONOMER, MetaCyc_GHBT_634_MONOMER, GLX_06240, MetaCyc_GHBT_247_MONOMER, MetaCyc_GHBT_729_MONOMER, MetaCyc_GHBT_743_MONOMER

Subsystem: Sulfur metabolism